One subsystem of W290_S156.asm1 (Gibbons-Lab/2023_cdiff_venturelli), a genome-scale metabolic model of an organism or community that the file does not name: 17 reactions and 16 genes.
The model file names no subsystems; reactions are grouped by the subsystem or pathway that their identifiers have in BiGG, VMH, KEGG or MetaCyc, so a group may be only a fragment of its pathway.

- L-Homoserine + Succinyl-CoA → CoA + O-Succinyl-L-homoserine in the cytosol. Homoserine O-succinyltransferase (EC 2.3.1.46), encoded by W290_S156_k141_118_232.
- L-Cysteine + O-Succinyl-L-homoserine → L-Cystathionine + H+ + Succinate in the cytosol. O-succinylhomoserine lyase (L-cysteine) (EC 2.5.1.48), encoded by W290_S156_k141_118_233.
- L-Cystathionine + H2O → L-Homocysteine + Ammonium + Pyruvate in the cytosol. Cystathionine b-lyase (EC 4.4.1.8), encoded by W290_S156_k141_104_55 or W290_S156_k141_150_157 or W290_S156_k141_153_35 or W290_S156_k141_94_183.
- S-Adenosyl-L-homocysteine + H2O ⇌ Adenosine + L-Homocysteine in the cytosol. Adenosylhomocysteinase (EC 3.3.1.1), encoded by W290_S156_k141_94_94.
- L-Homocysteine + L-Serine → L-Cystathionine + H2O in the cytosol. Cystathionine beta synthase (EC 4.2.1.22), encoded by W290_S156_k141_141_56.
- S-Adenosyl-L-methionine + L-Homocysteine → S-Adenosyl-L-homocysteine + H+ + L-Methionine in the cytosol. Homocysteine S-methyltransferase (EC 2.1.1.10), encoded by W290_S156_k141_100_7 or W290_S156_k141_94_145.
- S-Adenosyl-L-homocysteine + H2O → Adenine + S-Ribosyl-L-homocysteine in the cytosol. S-adenosylhomocysteine nucleosidase (EC 3.2.2.9), encoded by W290_S156_k141_94_94.
- S-Ribosyl-L-homocysteine → 4,5-dihydroxy-2,3-pentanedione + L-Homocysteine in the cytosol. S-ribosylhomocysteine cleavage enzyme (EC 4.4.1.21), encoded by W290_S156_k141_100_9.
- 4,5-dihydroxy-2,3-pentanedione → (2R,4S)-2-methyl-2,4-dihydroxydihydrofuran-3-one in the cytosol. 4,5-dihydroxy-2,3-pentanedione cyclization (spontaneous), spontaneous (no gene).
- H2O + (2R,4S)-2-methyl-2,4-dihydroxydihydrofuran-3-one → (2R,4S)-2-methyl-2,3,3,4-tetrahydroxytetrahydrofuran in the cytosol. (2R,4S)-2-methyl-2,3,3,4-tetrahydroxytetrahydrofuran synthesis (spontaneous), spontaneous (no gene).
- Acetate + H+ + L-Homocysteine + Sulfite + Oxidized thioredoxin → O Acetyl L homoserine + Reduced thioredoxin + Thiosulfate in the cytosol. HCYSS2, no gene assigned.
- O Acetyl L homoserine + Methanethiol → Acetate + H+ + L-Methionine in the cytosol. O acetylhomoserine  thiol  lyase (EC 2.5.1.49), encoded by W290_S156_k141_118_233 and W290_S156_k141_134_70.
- ATP + H2O + L-Methionine → S-Adenosyl-L-methionine + Phosphate + Diphosphate in the cytosol. Methionine adenosyltransferase (EC 2.5.1.6), encoded by W290_S156_k141_102_21.
- S-Adenosyl-L-methionine + Cytosine ⇌ 5-Methylcytosine + S-Adenosyl-L-homocysteine + H+ in the cytosol. Cytosine 5 methyltransferase (EC 2.1.1.37), encoded by W290_S156_k141_150_42.
- H2O + L-Methionine → 2-Oxobutanoate + Methanethiol + Ammonium in the cytosol. Methionine g lyase (EC 4.4.1.11), encoded by W290_S156_k141_71_28.
- O Acetyl L homoserine + Hydrogen sulfide → Acetate + H+ + L-Homocysteine in the cytosol. O acetylhomoserine  thiol  lyase (EC 2.5.1.49), encoded by W290_S156_k141_118_233.
- 5-Methyltetrahydrofolate + L-Homocysteine → H+ + L-Methionine + 5,6,7,8-Tetrahydrofolate in the cytosol. Methionine synthase (EC 2.1.1.13), encoded by W290_S156_k141_100_7 or W290_S156_k141_122_94.

Genes: W290_S156_k141_94_94, W290_S156_k141_118_233, W290_S156_k141_134_70, W290_S156_k141_104_55, W290_S156_k141_150_157, W290_S156_k141_153_35, W290_S156_k141_94_183, W290_S156_k141_141_56, W290_S156_k141_150_42, W290_S156_k141_100_7, W290_S156_k141_94_145, W290_S156_k141_118_232, W290_S156_k141_102_21, W290_S156_k141_71_28, W290_S156_k141_122_94, W290_S156_k141_100_9

Subsystem: Methionine Metabolism